Cysteine Metabolism in an organism or community that the file does not name
Subsystem of M_barkeri_model_iMG746_trimmed_nocaps (PhysiCelldFBA/pcdfba-release-runs), a genome-scale metabolic model of an organism or community that the file does not name. It holds 3 reactions and 5 genes.

1. serine O acetyltransferase, EC 2.3.1.30
   Acetyl-CoA + L-Serine <=> O-Acetyl-L-serine + Coenzyme-A  (cytoplasm)
   Genes: Mbar_A0476 or Mbar_A1106 or Mbar_A2421

2. cysteine synthase reversible
   O-Acetyl-L-serine + Hydrogen-sulfide <=> Acetate + L-Cysteine + H  (cytoplasm)
   Genes: Mbar_A2422

3. Cysteine Desulfhydrase, EC 4.4.1.1, 4.4.1.28, 4.4.1.8
   L-Cysteine + H2O => Hydrogen-sulfide + Ammonium + Pyruvate  (cytoplasm)
   Genes: Mbar_A3023